One subsystem of AGORA2 Escherichia coli P0299917 10, a genome-scale metabolic model of Escherichia coli P0299917 10, version 2.01: 190 reactions and 28 genes (part 2 of 2).

- CDP-1,2-dianteisoheptadecanoylglycerol (14-methyl-hexadecanoyl, anteiso-C17) + Glycerol 3-phosphate -> CMP + proton + Phosphatidylglycerophosphate (14-methyl-hexadecanoyl, anteiso-C17) in the cytosol. anteisoheptadecanoyl-CDPdiacylglycerolsn-glycerol-3-phosphate 3-phosphatidyltransferase (EC 2.7.8.5), encoded by ECP029991710_RS12310 or ECP029991710_RS15095.
- Water + Phosphatidylglycerophosphate (14-methyl-hexadecanoyl, anteiso-C17) -> Phosphatidylglycerol (14-methyl-hexadecanoyl, anteiso-C17) + hydrogenphosphate in the cytosol. anteisoheptadecanoyl-Phosphatidylglycerophosphate phosphohydrolase (EC 3.1.3.27), encoded by ECP029991710_RS20330 or ECP029991710_RS15640.
- CDP-1,2-dianteisoheptadecanoylglycerol (14-methyl-hexadecanoyl, anteiso-C17) + L-serine -> CMP + proton + Phosphatidylserine (14-methyl-hexadecanoyl, anteiso-C17) in the cytosol. anteisoheptadecanoyl-CDPdiacylglycerol-serine O-phosphatidyltransferase (EC 2.7.8.8), encoded by ECP029991710_RS09180.
- proton + Phosphatidylserine (14-methyl-hexadecanoyl, anteiso-C17) -> Carbon dioxide + Phosphatidylethanolamine (14-methyl-hexadecanoyl, anteiso-C17) in the cytosol. anteisoheptadecanoyl-phosphatidylserine decarboxylase (EC 4.1.1.65), encoded by ECP029991710_RS01430.
- Glycerol 3-phosphate + proton + fa1coa,Iso-C14:0 CoA Isotetradecanoyl-CoA -> 1-isotetradecanoyl-sn-glycerol 3-phosphate (12-methyl-tridecanoyl, iso-C14) + Coenzyme A in the cytosol. isotetradecanoyl-glycerol-3-phosphate O-acyltransferase (EC 2.3.1.15), encoded by ECP029991710_RS02005 or (ECP029991710_RS06710 and ECP029991710_RS16450).
- 1-isotetradecanoyl-sn-glycerol 3-phosphate (12-methyl-tridecanoyl, iso-C14) + fa1coa,Iso-C14:0 CoA Isotetradecanoyl-CoA -> Coenzyme A + proton + 1,2-diisotetradecanoyl-sn-glycerol 3-phosphate (12-methyl-tridecanoyl, iso-C14) in the cytosol. isotetradecanoyl-1-acylglycerol-3-phosphate O-acyltransferase (EC 2.3.1.51), encoded by ECP029991710_RS06925.
- CTP + proton + 1,2-diisotetradecanoyl-sn-glycerol 3-phosphate (12-methyl-tridecanoyl, iso-C14) -> CDP-1,2-diisotetradecanoylglycerol (12-methyl-tridecanoyl, iso-C14) + Diphosphate in the cytosol. isotetradecanoyl-phosphatidate cytidylyltransferase (EC 2.7.7.41), encoded by ECP029991710_RS21790 or ECP029991710_RS15090.
- CDP-1,2-diisotetradecanoylglycerol (12-methyl-tridecanoyl, iso-C14) + Glycerol 3-phosphate -> CMP + proton + Phosphatidylglycerophosphate (12-methyltridecanoyl, iso-C14) in the cytosol. isotetradecanoyl-CDPdiacylglycerolsn-glycerol-3-phosphate 3-phosphatidyltransferase (EC 2.7.8.5), encoded by ECP029991710_RS12310 or ECP029991710_RS15095.
- Water + Phosphatidylglycerophosphate (12-methyltridecanoyl, iso-C14) -> Phosphatidylglycerol (12-methyltridecanoyl, iso-C14) + hydrogenphosphate in the cytosol. isotetradecanoyl-Phosphatidylglycerophosphate phosphohydrolase (EC 3.1.3.27), encoded by ECP029991710_RS20330 or ECP029991710_RS15640.
- CDP-1,2-diisotetradecanoylglycerol (12-methyl-tridecanoyl, iso-C14) + L-serine -> CMP + proton + Phosphatidylserine (12-methyl-tridecanoyl, iso-C14) in the cytosol. isotetradecanoyl-CDPdiacylglycerol-serine O-phosphatidyltransferase (EC 2.7.8.8), encoded by ECP029991710_RS09180.
- proton + Phosphatidylserine (12-methyl-tridecanoyl, iso-C14) -> Carbon dioxide + Phosphatidylethanolamine (12-methyl-tridecanoyl, iso-C14) in the cytosol. isotetradecanoyl-phosphatidylserine decarboxylase (EC 4.1.1.65), encoded by ECP029991710_RS01430.
- Glycerol 3-phosphate + proton + fa3coa,Iso-C15:0 CoA Isopentadecanoyl-CoA -> 1-isopentadecanoyl-sn-glycerol 3-phosphate (13-methyl-tetradecanoyl, iso-C15) + Coenzyme A in the cytosol. isopentadecanoyl-glycerol-3-phosphate O-acyltransferase (EC 2.3.1.15), encoded by ECP029991710_RS02005 or (ECP029991710_RS06710 and ECP029991710_RS16450).
- 1-isopentadecanoyl-sn-glycerol 3-phosphate (13-methyl-tetradecanoyl, iso-C15) + fa3coa,Iso-C15:0 CoA Isopentadecanoyl-CoA -> Coenzyme A + proton + 1,2-diisopentadecanoyl-sn-glycerol 3-phosphate (13-methyl-tetradecanoyl, iso-C15) in the cytosol. isopentadecanoyl-1-acylglycerol-3-phosphate O-acyltransferase (EC 2.3.1.51), encoded by ECP029991710_RS06925.
- CTP + proton + 1,2-diisopentadecanoyl-sn-glycerol 3-phosphate (13-methyl-tetradecanoyl, iso-C15) -> CDP-1,2-diisopentadecanoylglycerol (13-methyl-tetradecanoyl, iso-C15) + Diphosphate in the cytosol. isopentadecanoyl-phosphatidate cytidylyltransferase (EC 2.7.7.41), encoded by ECP029991710_RS15090 or ECP029991710_RS21790.
- CDP-1,2-diisopentadecanoylglycerol (13-methyl-tetradecanoyl, iso-C15) + Glycerol 3-phosphate -> CMP + proton + Phosphatidylglycerophosphate (13-methyltetradecanoyl, iso-C15) in the cytosol. isopentadecanoyl-CDPdiacylglycerolsn-glycerol-3-phosphate 3-phosphatidyltransferase (EC 2.7.8.5), encoded by ECP029991710_RS15095 or ECP029991710_RS12310.
- Water + Phosphatidylglycerophosphate (13-methyltetradecanoyl, iso-C15) -> Phosphatidylglycerol (13-methyltetradecanoyl, iso-C15) + hydrogenphosphate in the cytosol. isopentadecanoyl-Phosphatidylglycerophosphate phosphohydrolase (EC 3.1.3.27), encoded by ECP029991710_RS20330 or ECP029991710_RS15640.
- CDP-1,2-diisopentadecanoylglycerol (13-methyl-tetradecanoyl, iso-C15) + L-serine -> CMP + proton + Phosphatidylserine (13-methyl-tetradecanoyl, iso-C15) in the cytosol. isopentadecanoyl-CDPdiacylglycerol-serine O-phosphatidyltransferase (EC 2.7.8.8), encoded by ECP029991710_RS09180.
- proton + Phosphatidylserine (13-methyl-tetradecanoyl, iso-C15) -> Carbon dioxide + Phosphatidylethanolamine (13-methyl-tetradecanoyl, iso-C15) in the cytosol. isopentadecanoyl-phosphatidylserine decarboxylase (EC 4.1.1.65), encoded by ECP029991710_RS01430.
- Glycerol 3-phosphate + proton + fa6coa,Iso-C16:0 CoA Isohexadecanoyl-CoA -> 1-isohexadecanoyl-sn-glycerol 3-phosphate (14-methyl-pentadecanoyl, iso-C16) + Coenzyme A in the cytosol. isohexadecanoyl-glycerol-3-phosphate O-acyltransferase (EC 2.3.1.15), encoded by ECP029991710_RS02005 or (ECP029991710_RS16450 and ECP029991710_RS06710).
- 1-isohexadecanoyl-sn-glycerol 3-phosphate (14-methyl-pentadecanoyl, iso-C16) + fa6coa,Iso-C16:0 CoA Isohexadecanoyl-CoA -> Coenzyme A + proton + 1,2-diisohexadecanoyl-sn-glycerol 3-phosphate (14-methyl-pentadecanoyl, iso-C16) in the cytosol. isohexadecanoyl-1-acylglycerol-3-phosphate O-acyltransferase (EC 2.3.1.51), encoded by ECP029991710_RS06925.
- CTP + proton + 1,2-diisohexadecanoyl-sn-glycerol 3-phosphate (14-methyl-pentadecanoyl, iso-C16) -> CDP-1,2-diisohexadecanoylglycerol (14-methyl-pentadecanoyl, iso-C16) + Diphosphate in the cytosol. isohexadecanoyl-phosphatidate cytidylyltransferase (EC 2.7.7.41), encoded by ECP029991710_RS15090 or ECP029991710_RS21790.
- CDP-1,2-diisohexadecanoylglycerol (14-methyl-pentadecanoyl, iso-C16) + Glycerol 3-phosphate -> CMP + proton + Phosphatidylglycerophosphate (14-methylpentadecanoyl, iso-C16) in the cytosol. isohexadecanoyl-CDPdiacylglycerolsn-glycerol-3-phosphate 3-phosphatidyltransferase (EC 2.7.8.5), encoded by ECP029991710_RS12310 or ECP029991710_RS15095.
- Water + Phosphatidylglycerophosphate (14-methylpentadecanoyl, iso-C16) -> Phosphatidylglycerol (14-methylpentadecanoyl, iso-C16) + hydrogenphosphate in the cytosol. isohexadecanoyl-Phosphatidylglycerophosphate phosphohydrolase (EC 3.1.3.27), encoded by ECP029991710_RS20330 or ECP029991710_RS15640.
- CDP-1,2-diisohexadecanoylglycerol (14-methyl-pentadecanoyl, iso-C16) + L-serine -> CMP + proton + Phosphatidylserine (14-methyl-pentadecanoyl, iso-C16) in the cytosol. isohexadecanoyl-CDPdiacylglycerol-serine O-phosphatidyltransferase (EC 2.7.8.8), encoded by ECP029991710_RS09180.
- proton + Phosphatidylserine (14-methyl-pentadecanoyl, iso-C16) -> Carbon dioxide + Phosphatidylethanolamine (14-methyl-pentadecanoyl, iso-C16) in the cytosol. isohexadecanoyl-phosphatidylserine decarboxylase (EC 4.1.1.65), encoded by ECP029991710_RS01430.
- Glycerol 3-phosphate + fa11coa, Iso-C17:0 CoA Isoheptadecanoyl-CoA -> 1-isoheptadecanoyl-sn-glycerol 3-phosphate (15-methyl-hexadecanoyl, iso-C17) + Coenzyme A in the cytosol. isoheptadecanoyl-glycerol-3-phosphate O-acyltransferase (EC 2.3.1.15), encoded by ECP029991710_RS02005 or (ECP029991710_RS16450 and ECP029991710_RS06710).
- 1-isoheptadecanoyl-sn-glycerol 3-phosphate (15-methyl-hexadecanoyl, iso-C17) + fa11coa, Iso-C17:0 CoA Isoheptadecanoyl-CoA -> Coenzyme A + 1,2-diisoheptadecanoyl-sn-glycerol 3-phosphate (15-methyl-hexadecanoyl, iso-C17) in the cytosol. isoheptadecanoyl-1-acylglycerol-3-phosphate O-acyltransferase (EC 2.3.1.51), encoded by ECP029991710_RS06925.
- CTP + proton + 1,2-diisoheptadecanoyl-sn-glycerol 3-phosphate (15-methyl-hexadecanoyl, iso-C17) -> CDP-1,2-diisoheptadecanoylglycerol (15-methyl-hexadecanoyl, iso-C17) + Diphosphate in the cytosol. isoheptadecanoyl-phosphatidate cytidylyltransferase (EC 2.7.7.41), encoded by ECP029991710_RS21790 or ECP029991710_RS15090.
- CDP-1,2-diisoheptadecanoylglycerol (15-methyl-hexadecanoyl, iso-C17) + Glycerol 3-phosphate -> CMP + proton + Phosphatidylglycerophosphate (15-methyl-hexadecanoyl, iso-C17) in the cytosol. isoheptadecanoyl-CDPdiacylglycerolsn-glycerol-3-phosphate 3-phosphatidyltransferase (EC 2.7.8.5), encoded by ECP029991710_RS15095 or ECP029991710_RS12310.
- Water + Phosphatidylglycerophosphate (15-methyl-hexadecanoyl, iso-C17) -> Phosphatidylglycerol (15-methyl-hexadecanoyl, iso-C17) + hydrogenphosphate in the cytosol. isoheptadecanoyl-Phosphatidylglycerophosphate phosphohydrolase (EC 3.1.3.27), encoded by ECP029991710_RS20330 or ECP029991710_RS15640.
- CDP-1,2-diisoheptadecanoylglycerol (15-methyl-hexadecanoyl, iso-C17) + L-serine -> CMP + proton + Phosphatidylserine (15-methyl-hexadecanoyl, iso-C17) in the cytosol. isoheptadecanoyl-CDPdiacylglycerol-serine O-phosphatidyltransferase (EC 2.7.8.8), encoded by ECP029991710_RS09180.
- proton + Phosphatidylserine (15-methyl-hexadecanoyl, iso-C17) -> Carbon dioxide + Phosphatidylethanolamine (15-methyl-hexadecanoyl, iso-C17) in the cytosol. isoheptadecanoyl-phosphatidylserine decarboxylase (EC 4.1.1.65), encoded by ECP029991710_RS01430.
- Glycerol 3-phosphate + Nicotinamide adenine dinucleotide <-> Dihydroxyacetone phosphate + proton + Nicotinamide adenine dinucleotide - reduced in the cytosol. Glycerol-3-Phosphate Dehydrogenase (NAD) (EC 1.1.1.94), encoded by ECP029991710_RS04135.
- Dihydroxyacetone phosphate + Water -> glycerone + hydrogenphosphate in the cytosol. Alkaline Phosphatase (EC 3.1.3.1), encoded by ECP029991710_RS20500.
- Glycerol 3-phosphate + Nicotinamide adenine dinucleotide phosphate -> Dihydroxyacetone phosphate + proton + Nicotinamide adenine dinucleotide phosphate - reduced in the cytosol. glycerol-3-phosphate dehydrogenase (NADP) (EC 1.1.1.94), encoded by ECP029991710_RS04135.
- Glycerol 3-phosphate + Ubiquinone-8 -> Dihydroxyacetone phosphate + Ubiquinol-8 in the cytosol. glycerol-3-phosphate dehydrogenase (ubiquinone-8) (EC 1.1.99.5), encoded by ECP029991710_RS05190 or (ECP029991710_RS10765 and ECP029991710_RS10760).
- Glycerol 3-phosphate + Menaquinone 8 -> Dihydroxyacetone phosphate + Menaquinol 8 in the cytosol. glycerol-3-phosphate dehydrogenase (menaquinone-8) (EC 1.1.99.5), encoded by ECP029991710_RS05190 or (ECP029991710_RS10760 and ECP029991710_RS10765).
- 2-Demethylmenaquinone 8 + Glycerol 3-phosphate -> 2-Demethylmenaquinol 8 + Dihydroxyacetone phosphate in the cytosol. glycerol-3-phosphate dehydrogenase (demethylmenaquinone-8) (EC 1.1.99.5), encoded by ECP029991710_RS05190 or (ECP029991710_RS10765 and ECP029991710_RS10760).
- Flavin adenine dinucleotide oxidized + Glycerol 3-phosphate -> Dihydroxyacetone phosphate + Flavin adenine dinucleotide reduced in the cytosol. glycerol 3 phosphate dehydrogenase FAD irreversible, encoded by ECP029991710_RS10760 or ECP029991710_RS05190 or ECP029991710_RS10765.
- CDP-1,2-ditetradecanoylglycerol + L-serine -> CMP + proton + phosphatidylserine (ditetradecanoyl, n-C14:0) in the cytosol. Phosphatidylserine syntase (n-C14:0) (EC 2.7.8.8), encoded by ECP029991710_RS09180.
- proton + phosphatidylserine (ditetradecanoyl, n-C14:0) -> Carbon dioxide + phosphatidylethanolamine (ditetradecanoyl, n-C14:0) in the cytosol. Phosphatidylserine decarboxylase (n-C14:0) (EC 4.1.1.65), encoded by ECP029991710_RS01430.
- ATP + Coenzyme A + Pimelate -> AMP + Pimeloyl-CoA + Diphosphate in the cytosol. 6-carboxyhexanoate-CoA ligase (EC 6.2.1.14), no gene assigned.
- 1,2-Diacyl-sn-glycerol (didodecanoyl, n-C12:0) + ATP -> ADP + proton + 1,2-didodecanoyl-sn-glycerol 3-phosphate in the cytosol. diacylglycerol kinase (n-C12:0) (EC 2.7.1.107), encoded by ECP029991710_RS02000.
- 1,2-Diacyl-sn-glycerol (ditetradecanoyl, n-C14:0) + ATP -> ADP + proton + 1,2-ditetradecanoyl-sn-glycerol 3-phosphate in the cytosol. diacylglycerol kinase (n-C14:0) (EC 2.7.1.107), encoded by ECP029991710_RS02000.
- 1,2-Diacyl-sn-glycerol (ditetradec-7-enoyl, n-C14:1) + ATP -> ADP + proton + 1,2-ditetradec-7-enoyl-sn-glycerol 3-phosphate in the cytosol. diacylglycerol kinase (n-C14:1) (EC 2.7.1.107), encoded by ECP029991710_RS02000.
- 1,2-Diacyl-sn-glycerol (dihexadecanoyl, n-C16:0) + ATP -> ADP + proton + 1,2-dihexadecanoyl-sn-glycerol 3-phosphate in the cytosol. diacylglycerol kinase (n-C16:0) (EC 2.7.1.107), encoded by ECP029991710_RS02000.
- 1,2-Diacyl-sn-glycerol (dihexadec-9-enoyl, n-C16:1) + ATP -> ADP + proton + 1,2-dihexadec-9-enoyl-sn-glycerol 3-phosphate in the cytosol. diacylglycerol kinase (n-C16:1) (EC 2.7.1.107), encoded by ECP029991710_RS02000.
- 1,2-Diacyl-sn-glycerol (dioctadecanoyl, n-C18:0) + ATP -> ADP + proton + 1,2-dioctadecanoyl-sn-glycerol 3-phosphate in the cytosol. diacylglycerol kinase (n-C18:0) (EC 2.7.1.107), encoded by ECP029991710_RS02000.
- 1,2-Diacyl-sn-glycerol (dioctadec-11-enoyl, n-C18:1) + ATP -> ADP + proton + 1,2-dioctadec-11-enoyl-sn-glycerol 3-phosphate in the cytosol. diacylglycerol kinase (n-C18:1) (EC 2.7.1.107), encoded by ECP029991710_RS02000.
- sn-Glycero-3-phosphocholine + Water -> Choline + Glycerol 3-phosphate + proton in the cytosol. Glycerophosphodiester Phosphodiesterase (Glycerophosphocholine) (EC 3.1.4.2, 3.1.4.46), encoded by ECP029991710_RS05075 or ECP029991710_RS10775.
- 1,2-Dianteisoheptadecanoyl-sn-glycerol + ATP -> ADP + proton + 1,2-dianteisoheptadecanoyl-sn-glycerol 3-phosphate (14-methyl-hexadecanoyl, anteiso-C17) in the cytosol. anteisoheptadecanoyl-Diacylglycerol kinase (EC 2.7.1.107), encoded by ECP029991710_RS02000.
- 1,2-Dianteisopentadecanoyl-sn-glycerol + ATP -> ADP + proton + 1,2-dianteisopentadecanoyl-sn-glycerol 3-phosphate (12-methyl-tetradecanoyl, anteiso-C15) in the cytosol. anteisopentadecanoyl-Diacylglycerol kinase (EC 2.7.1.107), encoded by ECP029991710_RS02000.
- 1,2-Diisoheptadecanoyl-sn-glycerol + ATP -> ADP + proton + 1,2-diisoheptadecanoyl-sn-glycerol 3-phosphate (15-methyl-hexadecanoyl, iso-C17) in the cytosol. isoheptadecanoyl-Diacylglycerol kinase (EC 2.7.1.107), encoded by ECP029991710_RS02000.
- 1,2-Diisohexadecanoyl-sn-glycerol + ATP -> ADP + proton + 1,2-diisohexadecanoyl-sn-glycerol 3-phosphate (14-methyl-pentadecanoyl, iso-C16) in the cytosol. isohexadecanoyl-Diacylglycerol kinase (EC 2.7.1.107), encoded by ECP029991710_RS02000.
- 1,2-Diisopentadecanoyl-sn-glycerol + ATP -> ADP + proton + 1,2-diisopentadecanoyl-sn-glycerol 3-phosphate (13-methyl-tetradecanoyl, iso-C15) in the cytosol. isopentadecanoyl-Diacylglycerol kinase (EC 2.7.1.107), encoded by ECP029991710_RS02000.
- 1,2-Diisotetradecanoyl-sn-glycerol + ATP -> ADP + proton + 1,2-diisotetradecanoyl-sn-glycerol 3-phosphate (12-methyl-tridecanoyl, iso-C14) in the cytosol. isotetradecanoyl-Diacylglycerol kinase (EC 2.7.1.107), encoded by ECP029991710_RS02000.
- 1-Acyl-sn-glycero-3-phosphoethanolamine (n-C12:0) + Water -> laurate + sn-Glycero-3-phosphoethanolamine + proton in the cytosol. Lysophospholipase L1 (2-acylglycerophosphoethanolamine, n-C12:0) (EC 3.1.1.5), encoded by ECP029991710_RS03030.
- sn-Glycero-3-phosphoethanolamine + Water -> Ethanolamine + Glycerol 3-phosphate + proton in the cytosol. Glycerophosphodiester phosphodiesterase (Glycerophosphoethanolamine) (EC 3.1.4.46), encoded by ECP029991710_RS05075 or ECP029991710_RS10775.
- 1-Acyl-sn-glycero-3-phosphoethanolamine (n-C14:0) + Water -> sn-Glycero-3-phosphoethanolamine + proton + tetradecanoate (n-C14:0) in the cytosol. Lysophospholipase L1 (2-acylglycerophosphoethanolamine, n-C14:0) (EC 3.1.1.5), encoded by ECP029991710_RS03030.
- 1-Acyl-sn-glycero-3-phosphoethanolamine (n-C14:1) + Water -> sn-Glycero-3-phosphoethanolamine + proton + tetradecenoate (n-C14:1) in the cytosol. Lysophospholipase L1 (2-acylglycerophosphoethanolamine, n-C14:1) (EC 3.1.1.5), encoded by ECP029991710_RS03030.
- 1-Acyl-sn-glycero-3-phosphoethanolamine (n-C16:0) + Water -> sn-Glycero-3-phosphoethanolamine + proton + Hexadecanoate (n-C16:0) in the cytosol. Lysophospholipase L1 (2-acylglycerophosphoethanolamine, n-C16:0) (EC 3.1.1.5), encoded by ECP029991710_RS03030.
- 1-Acyl-sn-glycero-3-phosphoethanolamine (n-C16:1) + Water -> sn-Glycero-3-phosphoethanolamine + proton + Hexadecenoate (n-C16:1) in the cytosol. Lysophospholipase L1 (2-acylglycerophosphoethanolamine, n-C16:1) (EC 3.1.1.5), encoded by ECP029991710_RS03030.
- 1-Acyl-sn-glycero-3-phosphoethanolamine (n-C18:0) + Water -> sn-Glycero-3-phosphoethanolamine + proton + octadecanoate (n-C18:0) in the cytosol. Lysophospholipase L1 (2-acylglycerophosphoethanolamine, n-C18:0) (EC 3.1.1.5), encoded by ECP029991710_RS03030.
- 1-Acyl-sn-glycero-3-phosphoethanolamine (n-C18:1) + Water -> sn-Glycero-3-phosphoethanolamine + proton + octadecenoate (n-C18:1) in the cytosol. Lysophospholipase L1 (2-acylglycerophosphoethanolamine, n-C18:1) (EC 3.1.1.5), encoded by ECP029991710_RS03030.
- 1-Acyl-sn-glycero-3-phosphoglycerol (n-C12:0) + Water -> laurate + Glycerophosphoglycerol + proton in the cytosol. Lysophospholipase L1 (2-acylglycerophosphoglycerol, n-C12:0) (EC 3.1.1.5), encoded by ECP029991710_RS03030.
- Glycerophosphoglycerol + Water -> Glycerol 3-phosphate + Glycerol + proton in the cytosol. Glycerophosphodiester phosphodiesterase (Glycerophosphoglycerol) (EC 3.1.4.46), encoded by ECP029991710_RS05075 or ECP029991710_RS10775.
- 1-Acyl-sn-glycero-3-phosphoglycerol (n-C14:0) + Water -> Glycerophosphoglycerol + proton + tetradecanoate (n-C14:0) in the cytosol. Lysophospholipase L1 (2-acylglycerophosphoglycerol, n-C14:0) (EC 3.1.1.5), encoded by ECP029991710_RS03030.
- 1-Acyl-sn-glycero-3-phosphoglycerol (n-C14:1) + Water -> Glycerophosphoglycerol + proton + tetradecenoate (n-C14:1) in the cytosol. Lysophospholipase L1 (2-acylglycerophosphoglycerol, n-C14:1) (EC 3.1.1.5), encoded by ECP029991710_RS03030.
- 1-Acyl-sn-glycero-3-phosphoglycerol (n-C16:0) + Water -> Glycerophosphoglycerol + proton + Hexadecanoate (n-C16:0) in the cytosol. Lysophospholipase L1 (2-acylglycerophosphoglycerol, n-C16:0) (EC 3.1.1.5), encoded by ECP029991710_RS03030.
- 1-Acyl-sn-glycero-3-phosphoglycerol (n-C16:1) + Water -> Glycerophosphoglycerol + proton + Hexadecenoate (n-C16:1) in the cytosol. Lysophospholipase L1 (2-acylglycerophosphoglycerol, n-C16:1) (EC 3.1.1.5), encoded by ECP029991710_RS03030.
- 1-Acyl-sn-glycero-3-phosphoglycerol (n-C18:0) + Water -> Glycerophosphoglycerol + proton + octadecanoate (n-C18:0) in the cytosol. Lysophospholipase L1 (2-acylglycerophosphoglycerol, n-C18:0) (EC 3.1.1.5), encoded by ECP029991710_RS03030.
- 1-Acyl-sn-glycero-3-phosphoglycerol (n-C18:1) + Water -> Glycerophosphoglycerol + proton + octadecenoate (n-C18:1) in the cytosol. Lysophospholipase L1 (2-acylglycerophosphoglycerol, n-C18:1) (EC 3.1.1.5), encoded by ECP029991710_RS03030.
- 2-dodecanoyl-sn-glycerol 3-phosphate + Water -> laurate + Glycerol 3-phosphate + 2 proton in the cytosol. Lysophospholipase L2 (2-acylglycerophosphotidate, n-C12:0) (EC 3.1.1.5), encoded by ECP029991710_RS03030.
- 2-tetradecanoyl-sn-glycerol 3-phosphate + Water -> Glycerol 3-phosphate + 2 proton + tetradecanoate (n-C14:0) in the cytosol. Lysophospholipase L2 (2-acylglycerophosphotidate, n-C14:0) (EC 3.1.1.5), encoded by ECP029991710_RS03030.
- 2-tetradec-7-enoyl-sn-glycerol 3-phosphate + Water -> Glycerol 3-phosphate + 2 proton + tetradecenoate (n-C14:1) in the cytosol. Lysophospholipase L2 (2-acylglycerophosphotidate, n-C14:1) (EC 3.1.1.5), encoded by ECP029991710_RS03030.
- 2-hexadecanoyl-sn-glycerol 3-phosphate + Water -> Glycerol 3-phosphate + 2 proton + Hexadecanoate (n-C16:0) in the cytosol. Lysophospholipase L2 (2-acylglycerophosphotidate, n-C16:0) (EC 3.1.1.5), encoded by ECP029991710_RS03030.
- 2-hexadec-9-enoyl-sn-glycerol 3-phosphate + Water -> Glycerol 3-phosphate + 2 proton + Hexadecenoate (n-C16:1) in the cytosol. Lysophospholipase L2 (2-acylglycerophosphotidate, n-C16:1) (EC 3.1.1.5), encoded by ECP029991710_RS03030.
- 2-octadecanoyl-sn-glycerol 3-phosphate + Water -> Glycerol 3-phosphate + 2 proton + octadecanoate (n-C18:0) in the cytosol. Lysophospholipase L2 (2-acylglycerophosphotidate, n-C18:0) (EC 3.1.1.5), encoded by ECP029991710_RS03030.
- 2-octadec-11-enoyl-sn-glycerol 3-phosphate + Water -> Glycerol 3-phosphate + 2 proton + octadecenoate (n-C18:1) in the cytosol. Lysophospholipase L2 (2-acylglycerophosphotidate, n-C18:1) (EC 3.1.1.5), encoded by ECP029991710_RS03030.
- 2-Acyl-sn-glycero-3-phosphoethanolamine (n-C12:0) + Water -> laurate + sn-Glycero-3-phosphoethanolamine + proton in the cytosol. Lysophospholipase L2 (2-acylglycerophosphoethanolamine, n-C12:0) (EC 3.1.1.5), encoded by ECP029991710_RS03030.
- 2-Acyl-sn-glycero-3-phosphoethanolamine (n-C14:0) + Water -> sn-Glycero-3-phosphoethanolamine + proton + tetradecanoate (n-C14:0) in the cytosol. Lysophospholipase L2 (2-acylglycerophosphoethanolamine, n-C14:0) (EC 3.1.1.5), encoded by ECP029991710_RS03030.
- 2-Acyl-sn-glycero-3-phosphoethanolamine (n-C14:1) + Water -> sn-Glycero-3-phosphoethanolamine + proton + tetradecenoate (n-C14:1) in the cytosol. Lysophospholipase L2 (2-acylglycerophosphoethanolamine, n-C14:1) (EC 3.1.1.5), encoded by ECP029991710_RS03030.
- 2-Acyl-sn-glycero-3-phosphoethanolamine (n-C16:0) + Water -> sn-Glycero-3-phosphoethanolamine + proton + Hexadecanoate (n-C16:0) in the cytosol. Lysophospholipase L2 (2-acylglycerophosphoethanolamine, n-C16:0) (EC 3.1.1.5), encoded by ECP029991710_RS03030.
- 2-Acyl-sn-glycero-3-phosphoethanolamine (n-C16:1) + Water -> sn-Glycero-3-phosphoethanolamine + proton + Hexadecenoate (n-C16:1) in the cytosol. Lysophospholipase L2 (2-acylglycerophosphoethanolamine, n-C16:1) (EC 3.1.1.5), encoded by ECP029991710_RS03030.
- 2-Acyl-sn-glycero-3-phosphoethanolamine (n-C18:0) + Water -> sn-Glycero-3-phosphoethanolamine + proton + octadecanoate (n-C18:0) in the cytosol. Lysophospholipase L2 (2-acylglycerophosphoethanolamine, n-C18:0) (EC 3.1.1.5), encoded by ECP029991710_RS03030.
- 2-Acyl-sn-glycero-3-phosphoethanolamine (n-C18:1) + Water -> sn-Glycero-3-phosphoethanolamine + proton + octadecenoate (n-C18:1) in the cytosol. Lysophospholipase L2 (2-acylglycerophosphoethanolamine, n-C18:1) (EC 3.1.1.5), encoded by ECP029991710_RS03030.
- 2-Acyl-sn-glycero-3-phosphoglycerol (n-C12:0) + Water -> laurate + Glycerophosphoglycerol + proton in the cytosol. Lysophospholipase L2 (2-acylglycerophosphoglycerol, n-C12:0) (EC 3.1.1.5), encoded by ECP029991710_RS03030.
- 2-Acyl-sn-glycero-3-phosphoglycerol (n-C14:0) + Water -> Glycerophosphoglycerol + proton + tetradecanoate (n-C14:0) in the cytosol. Lysophospholipase L2 (2-acylglycerophosphoglycerol, n-C14:0) (EC 3.1.1.5), encoded by ECP029991710_RS03030.
- 2-Acyl-sn-glycero-3-phosphoglycerol (n-C14:1) + Water -> Glycerophosphoglycerol + proton + tetradecenoate (n-C14:1) in the cytosol. Lysophospholipase L2 (2-acylglycerophosphoglycerol, n-C14:1) (EC 3.1.1.5), encoded by ECP029991710_RS03030.
- 2-Acyl-sn-glycero-3-phosphoglycerol (n-C16:0) + Water -> Glycerophosphoglycerol + proton + Hexadecanoate (n-C16:0) in the cytosol. Lysophospholipase L2 (2-acylglycerophosphoglycerol, n-C16:0) (EC 3.1.1.5), encoded by ECP029991710_RS03030.
- 2-Acyl-sn-glycero-3-phosphoglycerol (n-C16:1) + Water -> Glycerophosphoglycerol + proton + Hexadecenoate (n-C16:1) in the cytosol. Lysophospholipase L2 (2-acylglycerophosphoglycerol, n-C16:1) (EC 3.1.1.5), encoded by ECP029991710_RS03030.
- 2-Acyl-sn-glycero-3-phosphoglycerol (n-C18:0) + Water -> Glycerophosphoglycerol + proton + octadecanoate (n-C18:0) in the cytosol. Lysophospholipase L2 (2-acylglycerophosphoglycerol, n-C18:0) (EC 3.1.1.5), encoded by ECP029991710_RS03030.
- 2-Acyl-sn-glycero-3-phosphoglycerol (n-C18:1) + Water -> Glycerophosphoglycerol + proton + octadecenoate (n-C18:1) in the cytosol. Lysophospholipase L2 (2-acylglycerophosphoglycerol, n-C18:1) (EC 3.1.1.5), encoded by ECP029991710_RS03030.

Subsystem: Glycerophospholipid metabolism